SRR22360832_bin.9 (ParkinsonLab/Chicken_microbiome), a genome-scale metabolic model of an organism or community that the file does not name: subsystems with one or two reactions
The model file names no subsystems; reactions are grouped by the subsystem or pathway that their identifiers have in BiGG, VMH, KEGG or MetaCyc, so a group may be only a fragment of its pathway.

SO4ASSIM-PWY2
- H2O + Adenosine 3-5-bisphosphate → Phosphate + AMP in the cytosol. Adenosine 3',5'-bisphosphate 3'-phosphohydrolase (EC 3.1.3.7), encoded by k141_137867_10746_11645.
- H2O + 3-phosphoadenylylsulfate → Phosphate + APS in the cytosol. 3'-Phospho-5'-adenylyl sulfate 3'-phosphohydrolase (EC 3.1.3.7), encoded by k141_137867_10746_11645.

adenine and adenosine salvage II
- PRPP + Adenine → PPi + H+ + AMP in the cytosol. AMP:diphosphate phospho-D-ribosyltransferase (EC 2.4.2.8), no gene assigned.
- PRPP + Guanine → PPi + H+ + GMP in the cytosol. GMP:diphosphate 5-phospho-alpha-D-ribosyltransferase (EC 2.4.2.8), no gene assigned.

acetylene degradation
- Phosphate + Acetyl-CoA ⇌ CoA + Acetylphosphate in the cytosol. acetyl-CoA:phosphate acetyltransferase (EC 2.3.1.8), encoded by k141_135837_18078_19055.
- ATP + Acetate ⇌ ADP + Acetylphosphate in the cytosol. ATP:acetate phosphotransferase (EC 2.7.2.1), encoded by k141_137867_9437_10606.

L-lysine fermentation to acetate and butanoate
- Phosphate + Acetyl-CoA ⇌ CoA + Acetylphosphate in the cytosol. acetyl-CoA:phosphate acetyltransferase (EC 2.3.1.8), encoded by k141_135837_18078_19055.
- ATP + Acetate ⇌ ADP + Acetylphosphate in the cytosol. ATP:acetate phosphotransferase (EC 2.7.2.1), encoded by k141_137867_9437_10606.

gallate degradation III (anaerobic)
- Phosphate + Acetyl-CoA ⇌ CoA + Acetylphosphate in the cytosol. acetyl-CoA:phosphate acetyltransferase (EC 2.3.1.8), encoded by k141_135837_18078_19055.
- ATP + Acetate ⇌ ADP + Acetylphosphate in the cytosol. ATP:acetate phosphotransferase (EC 2.7.2.1), encoded by k141_137867_9437_10606.

acetate and ATP formation from acetyl-CoA I
- Phosphate + Acetyl-CoA ⇌ CoA + Acetylphosphate in the cytosol. acetyl-CoA:phosphate acetyltransferase (EC 2.3.1.8), encoded by k141_135837_18078_19055.
- ATP + Acetate ⇌ ADP + Acetylphosphate in the cytosol. ATP:acetate phosphotransferase (EC 2.7.2.1), encoded by k141_137867_9437_10606.

ethanolamine utilization
- Phosphate + Acetyl-CoA ⇌ CoA + Acetylphosphate in the cytosol. acetyl-CoA:phosphate acetyltransferase (EC 2.3.1.8), encoded by k141_135837_18078_19055.
- ATP + Acetate ⇌ ADP + Acetylphosphate in the cytosol. ATP:acetate phosphotransferase (EC 2.7.2.1), encoded by k141_137867_9437_10606.

sulfoacetaldehyde degradation I
- Phosphate + Acetyl-CoA ⇌ CoA + Acetylphosphate in the cytosol. acetyl-CoA:phosphate acetyltransferase (EC 2.3.1.8), encoded by k141_135837_18078_19055.

pyruvate fermentation to acetate II
- Phosphate + Acetyl-CoA ⇌ CoA + Acetylphosphate in the cytosol. acetyl-CoA:phosphate acetyltransferase (EC 2.3.1.8), encoded by k141_135837_18078_19055.
- ATP + Acetate ⇌ ADP + Acetylphosphate in the cytosol. ATP:acetate phosphotransferase (EC 2.7.2.1), encoded by k141_137867_9437_10606.

sulfolactate degradation II
- Phosphate + Acetyl-CoA ⇌ CoA + Acetylphosphate in the cytosol. acetyl-CoA:phosphate acetyltransferase (EC 2.3.1.8), encoded by k141_135837_18078_19055.

(S)-lactate fermentation to propanoate, acetate and hydrogen
- Phosphate + Acetyl-CoA ⇌ CoA + Acetylphosphate in the cytosol. acetyl-CoA:phosphate acetyltransferase (EC 2.3.1.8), encoded by k141_135837_18078_19055.
- ATP + Acetate ⇌ ADP + Acetylphosphate in the cytosol. ATP:acetate phosphotransferase (EC 2.7.2.1), encoded by k141_137867_9437_10606.

purine nucleobases degradation I (anaerobic)
- ATP + Acetate ⇌ ADP + Acetylphosphate in the cytosol. ATP:acetate phosphotransferase (EC 2.7.2.1), encoded by k141_137867_9437_10606.
- Phosphate + H+ + Glycine + trdrd → H2O + NH3 + Acetylphosphate + trdox in the cytosol. acetyl-phosphate ammonia:thioredoxin disulfide oxidoreductase(glycine-forming) (EC 1.21.4.2), no gene assigned.

glycine degradation (Stickland reaction)
- ATP + Acetate ⇌ ADP + Acetylphosphate in the cytosol. ATP:acetate phosphotransferase (EC 2.7.2.1), encoded by k141_137867_9437_10606.

guanosine ribonucleotides de novo biosynthesis
- H+ + ATP + GMP ⇌ ADP + GDP in the cytosol. ATP:GMP phosphotransferase (EC 2.7.4.8), encoded by k141_66449_9779_9210.
- H+ + ATP + dGMP ⇌ ADP + dGDP in the cytosol. ATP:(d)GMP phosphotransferase (EC 2.7.4.8), encoded by k141_66449_9779_9210.

glycine biosynthesis III
- L-Alanine + Glyoxalate → Pyruvate + Glycine in the cytosol. L-Alanine:glyoxylate aminotransferase (EC 2.6.1.44), encoded by k141_4579_29425_28334.

L-ornithine degradation II (Stickland reaction)
- H2O + L-Arginine → NH3 + Citrulline in the cytosol. L-Arginine iminohydrolase (EC 3.5.3.6), encoded by k141_4579_36064_34829.

PWY-8187
- H2O + L-Arginine → NH3 + Citrulline in the cytosol. L-Arginine iminohydrolase (EC 3.5.3.6), encoded by k141_4579_36064_34829.

Dummy subsystem
- H2O + L-Arginine → NH3 + Citrulline in the cytosol. L-Arginine iminohydrolase (EC 3.5.3.6), encoded by k141_4579_36064_34829.

CDP-diacylglycerol biosynthesis II
- H+ + NADH + Glycerone-phosphate → NAD + Glycerol-3-phosphate in the cytosol. sn-Glycerol-3-phosphate:NAD+ 2-oxidoreductase (EC 1.1.1.94), encoded by k141_144509_8975_9943.
- H+ + Glycerone-phosphate + NADPH → Glycerol-3-phosphate + NADP in the cytosol. sn-Glycerol-3-phosphate:NADP+ 2-oxidoreductase (EC 1.1.1.94), encoded by k141_144509_8975_9943.

CDP-diacylglycerol biosynthesis I
- H+ + NADH + Glycerone-phosphate → NAD + Glycerol-3-phosphate in the cytosol. sn-Glycerol-3-phosphate:NAD+ 2-oxidoreductase (EC 1.1.1.94), encoded by k141_144509_8975_9943.
- H+ + Glycerone-phosphate + NADPH → Glycerol-3-phosphate + NADP in the cytosol. sn-Glycerol-3-phosphate:NADP+ 2-oxidoreductase (EC 1.1.1.94), encoded by k141_144509_8975_9943.

CDP-diacylglycerol biosynthesis III
- H+ + NADH + Glycerone-phosphate → NAD + Glycerol-3-phosphate in the cytosol. sn-Glycerol-3-phosphate:NAD+ 2-oxidoreductase (EC 1.1.1.94), encoded by k141_144509_8975_9943.
- H+ + Glycerone-phosphate + NADPH → Glycerol-3-phosphate + NADP in the cytosol. sn-Glycerol-3-phosphate:NADP+ 2-oxidoreductase (EC 1.1.1.94), encoded by k141_144509_8975_9943.

L-threonine degradation I
- Phosphate + Propionyl-CoA ⇌ CoA + Propionyl phosphate in the cytosol. propanoyl-CoA:phosphate propanoyltransferase (EC 2.3.1.222), encoded by k141_135837_18078_19055.
- H+ + ATP + Isobutyrate ⇌ ADP + 2-Methylpropionyl phosphate in the cytosol. ATP:branched-chain-fatty-acid 1-phosphotransferase (EC 2.7.2.7, 2.7.2.1, 2.7.2.15, 2.7.2.14), encoded by k141_137867_9446_10648.

(S)-propane-1,2-diol degradation
- Phosphate + Propionyl-CoA ⇌ CoA + Propionyl phosphate in the cytosol. propanoyl-CoA:phosphate propanoyltransferase (EC 2.3.1.222), encoded by k141_135837_18078_19055.
- H+ + ATP + Isobutyrate ⇌ ADP + 2-Methylpropionyl phosphate in the cytosol. ATP:branched-chain-fatty-acid 1-phosphotransferase (EC 2.7.2.7, 2.7.2.1, 2.7.2.15, 2.7.2.14), encoded by k141_137867_9446_10648.

reductive acetyl coenzyme A pathway I (homoacetogenic bacteria)
- ATP + Formate + Tetrahydrofolate → Phosphate + ADP + 10-Formyltetrahydrofolate in the cytosol. Formate:tetrahydrofolate ligase (ADP-forming) (EC 6.3.4.3), encoded by k141_69813_2236_3771.

formate assimilation into 5,10-methylenetetrahydrofolate
- ATP + Formate + Tetrahydrofolate → Phosphate + ADP + 10-Formyltetrahydrofolate in the cytosol. Formate:tetrahydrofolate ligase (ADP-forming) (EC 6.3.4.3), encoded by k141_69813_2236_3771.

folate polyglutamylation
- ATP + Formate + Tetrahydrofolate → Phosphate + ADP + 10-Formyltetrahydrofolate in the cytosol. Formate:tetrahydrofolate ligase (ADP-forming) (EC 6.3.4.3), encoded by k141_69813_2236_3771.

folate transformations I
- ATP + Formate + Tetrahydrofolate → Phosphate + ADP + 10-Formyltetrahydrofolate in the cytosol. Formate:tetrahydrofolate ligase (ADP-forming) (EC 6.3.4.3), encoded by k141_69813_2236_3771.

LWP-GS
- ATP + Formate + Tetrahydrofolate → Phosphate + ADP + 10-Formyltetrahydrofolate in the cytosol. Formate:tetrahydrofolate ligase (ADP-forming) (EC 6.3.4.3), encoded by k141_69813_2236_3771.

glycerol degradation V
- NAD + Glycerol ⇌ H+ + NADH + Glycerone in the cytosol. glycerol:NAD+ 2-oxidoreductase (EC 1.1.1.6), encoded by k141_56290_6361_5291.

glycerol degradation II
- NAD + Glycerol ⇌ H+ + NADH + Glycerone in the cytosol. glycerol:NAD+ 2-oxidoreductase (EC 1.1.1.6), encoded by k141_56290_6361_5291.

2-deoxy-D-ribose degradation I
- deoxyribose-5-phosphate ⇌ Glyceraldehyde3-phosphate + Acetaldehyde in the cytosol. 2-deoxy-D-ribose-5-phosphate acetaldehyde-lyase (D-glyceraldehyde-3-phosphate-forming) (EC 4.1.2.4), encoded by k141_251845_2740_2102.

L-arginine degradation IV (arginine decarboxylase/agmatine deiminase pathway)
- H2O + Agmatine → NH3 + N-Carbamoylputrescine in the cytosol. Agmatine iminohydrolase (EC 3.5.3.12), encoded by k141_114513_27000_28094.

putrescine biosynthesis II
- H2O + Agmatine → NH3 + N-Carbamoylputrescine in the cytosol. Agmatine iminohydrolase (EC 3.5.3.12), encoded by k141_114513_27000_28094.

formaldehyde assimilation I (serine pathway)
- 2-Phospho-D-glycerate ⇌ 3-Phosphoglycerate in the cytosol. 2-Phospho-D-glycerate 2,3-phosphomutase (EC 5.4.2.12), encoded by k141_137867_787_2280.

photorespiration II
- 2-Phospho-D-glycerate ⇌ 3-Phosphoglycerate in the cytosol. 2-Phospho-D-glycerate 2,3-phosphomutase (EC 5.4.2.12), encoded by k141_137867_787_2280.

myo-inositol degradation I
- DKHP ⇌ Glycerone-phosphate + 3-Oxopropanoate in the cytosol. 2-Deoxy-5-keto-D-gluconic acid 6-phosphate Dihydroxyacetone phosphate-lyase (EC 4.1.2.29), encoded by k141_225041_124_966.

pyrimidine deoxyribonucleotides biosynthesis from CTP
- H2O + H+ + dCMP → NH3 + dUMP in the cytosol. dCMP aminohydrolase (EC 3.5.4.12), encoded by k141_151178_7347_7811.
- H2O + H+ + CMP → NH3 + UMP in the cytosol. dCMP deaminase (CMP) (EC 3.5.4.12), encoded by k141_151178_7347_7811.

GDP-mannose biosynthesis
- D-mannose-6-phosphate ⇌ D-Mannose1-phosphate in the cytosol. D-Mannose 6-phosphate 1,6-phosphomutase (EC 5.4.2.8, 2.7.5.7), encoded by k141_102757_6817_5495.

beta-(1,4)-mannan degradation
- D-mannose-6-phosphate ⇌ D-Mannose1-phosphate in the cytosol. D-Mannose 6-phosphate 1,6-phosphomutase (EC 5.4.2.8, 2.7.5.7), encoded by k141_102757_6817_5495.

beta-1,4-D-mannosyl-N-acetyl-D-glucosamine degradation
- D-mannose-6-phosphate ⇌ D-Mannose1-phosphate in the cytosol. D-Mannose 6-phosphate 1,6-phosphomutase (EC 5.4.2.8, 2.7.5.7), encoded by k141_102757_6817_5495.

pyridoxal 5'-phosphate biosynthesis I
- H2O + NAD + D-Erythrose4-phosphate ⇌ 2 H+ + NADH + 4-Phosphoerythronate in the cytosol. D-erythrose 4-phosphate:NAD+ oxidoreductase (EC 1.2.1.72), encoded by k141_186197_18249_19256.

pyrimidine ribonucleosides degradation
- Phosphate + Uridine ⇌ Ribose 1-phosphate + Uracil in the cytosol. Uridine:phosphate alpha-D-ribosyltransferase (EC 2.4.2.2, 2.4.2.3), encoded by k141_233268_3814_4995.
- Ribose 1-phosphate + 5-FU ⇌ Phosphate + 5-Fluorouridine in the cytosol. 5-fluorouridine:phosphate alpha-D-ribosyltransferase (EC 2.4.2.2, 2.4.2.3), encoded by k141_233268_3814_4995.

purine deoxyribonucleosides salvage
- H+ + ATP + dGMP ⇌ ADP + dGDP in the cytosol. ATP:(d)GMP phosphotransferase (EC 2.7.4.8), encoded by k141_66449_9779_9210.

pyruvate fermentation to (S)-acetoin
- NAD + ACTN ⇌ H+ + NADH + DTYL in the cytosol. Acetoin:NAD+ oxidoreductase (EC 1.1.1.304), encoded by k141_2118_5715_6485.

L-lysine biosynthesis I
- LL-2,6-Diaminopimelate ⇌ meso-2,6-Diaminopimelate in the cytosol. LL-2,6-Diaminoheptanedioate 2-epimerase (EC 5.1.1.7), encoded by k141_137867_26971_26153.
- Pyruvate + L-Aspartate4-semialdehyde → H2O + H+ + (2S,4S)-4-Hydroxy-2,3,4,5-tetrahydrodipicolinate in the cytosol. L-Aspartate-4-semialdehyde hydro-lyase (adding pyruvate and cyclizing) (EC 4.3.3.7, 4.2.1.52), no gene assigned.

L-lysine biosynthesis II
- LL-2,6-Diaminopimelate ⇌ meso-2,6-Diaminopimelate in the cytosol. LL-2,6-Diaminoheptanedioate 2-epimerase (EC 5.1.1.7), encoded by k141_137867_26971_26153.

L-lysine biosynthesis VI
- LL-2,6-Diaminopimelate ⇌ meso-2,6-Diaminopimelate in the cytosol. LL-2,6-Diaminoheptanedioate 2-epimerase (EC 5.1.1.7), encoded by k141_137867_26971_26153.

aminopropanol phosphate biosynthesis II
- NAD + 1-Aminopropan-2-ol ⇌ H+ + NADH + Aminoacetone in the cytosol. (R)-1-Aminopropan-2-ol:NAD+ oxidoreductase (EC 1.1.1.75), encoded by k141_56290_6361_5291.

arsenate detoxification I
- H2O [cytosol] + ATP [cytosol] + Phosphate [extracellular space] → 2 Phosphate [cytosol] + H+ [cytosol] + ADP [cytosol]. phosphate-transporting ATPase (EC 3.6.3.27, 3.A.1.7.-, 7.3.2.1), encoded by k141_114513_20852_21910 or k141_186197_18249_19256.
- H2O [cytosol] + ATP [cytosol] + fe3 [extracellular space] → Phosphate [cytosol] + H+ [cytosol] + ADP [cytosol] + fe3 [cytosol]. ATP phosphohydrolase (ferric-ion-transporting) (EC 3.6.3.30, 7.2.2.e), encoded by k141_114513_20852_21910 or k141_66449_14250_12499.

PI-ABC-TRANS
- H2O [cytosol] + ATP [cytosol] + Phosphate [extracellular space] → 2 Phosphate [cytosol] + H+ [cytosol] + ADP [cytosol]. phosphate-transporting ATPase (EC 3.6.3.27, 3.A.1.7.-, 7.3.2.1), encoded by k141_114513_20852_21910 or k141_186197_18249_19256.

molybdenum cofactor biosynthesis
- H2O [cytosol] + ATP [cytosol] + Mn2+ [extracellular space] → Phosphate [cytosol] + H+ [cytosol] + ADP [cytosol] + Mn2+ [cytosol]. ABC-type manganese permease complex (EC 3.6.3.35, 3.A.1.15.-, 7.2.2.c), encoded by k141_133372_3598_5952 or k141_159136_5679_8243 or k141_4579_39802_42306.
- H2O [cytosol] + ATP [cytosol] + Molybdate [extracellular space] → Phosphate [cytosol] + H+ [cytosol] + ADP [cytosol] + Molybdate [cytosol]. ATP phosphohydrolase (molybdate-importing) (EC 3.6.3.29, 3.A.1.8.-), encoded by k141_114513_20864_21889.

ATP-driven transport
- H2O [cytosol] + ATP [cytosol] + L-Lysine [extracellular space] → Phosphate [cytosol] + H+ [cytosol] + ADP [cytosol] + L-Lysine [cytosol]. ATP phosphohydrolase (polar-amino-acid-importing) (EC 3.6.3.21), encoded by k141_4579_36842_36138.
- H2O [cytosol] + ATP [cytosol] + L-Arginine [extracellular space] → Phosphate [cytosol] + H+ [cytosol] + ADP [cytosol] + L-Arginine [cytosol]. ATP phosphohydrolase (polar-amino-acid-importing) (EC 3.6.3.21, 3.A.1.3.-), encoded by k141_4579_36842_36138.

ORN transport
- H2O [cytosol] + ATP [cytosol] + Ornithine [extracellular space] → Phosphate [cytosol] + H+ [cytosol] + ADP [cytosol] + Ornithine [cytosol]. ornithine transport via ABC system (EC 3.6.3.21), encoded by k141_4579_36848_36138.

EXC-STARCH-N27
- H2O [cytosol] + ATP [cytosol] + Maltose [extracellular space] → Phosphate [cytosol] + H+ [cytosol] + ADP [cytosol] + Maltose [cytosol]. Maltose-ABC transport (EC 3.6.3.18, 3.6.3.19, 3.A.1.1.-), encoded by k141_114513_20864_21889.
- H2O [cytosol] + ATP [cytosol] + Amylotriose [extracellular space] → Phosphate [cytosol] + H+ [cytosol] + ADP [cytosol] + Amylotriose [cytosol]. ATP phosphohydrolase (disaccharide-importing) (EC 3.6.3.18, 7.5.2.2), encoded by k141_114513_20864_21889.

arsenate detoxification III (mycothiol)
- H2O [cytosol] + ATP [cytosol] + fe3 [extracellular space] → Phosphate [cytosol] + H+ [cytosol] + ADP [cytosol] + fe3 [cytosol]. ATP phosphohydrolase (ferric-ion-transporting) (EC 3.6.3.30, 7.2.2.e), encoded by k141_114513_20852_21910 or k141_66449_14250_12499.

arsenate detoxification II
- H2O [cytosol] + ATP [cytosol] + fe3 [extracellular space] → Phosphate [cytosol] + H+ [cytosol] + ADP [cytosol] + fe3 [cytosol]. ATP phosphohydrolase (ferric-ion-transporting) (EC 3.6.3.30, 7.2.2.e), encoded by k141_114513_20852_21910 or k141_66449_14250_12499.

roxarsone degradation I
- H2O [cytosol] + ATP [cytosol] + fe3 [extracellular space] → Phosphate [cytosol] + H+ [cytosol] + ADP [cytosol] + fe3 [cytosol]. ATP phosphohydrolase (ferric-ion-transporting) (EC 3.6.3.30, 7.2.2.e), encoded by k141_114513_20852_21910 or k141_66449_14250_12499.

Transport, chloroplast
- H2O [cytosol] + ATP [cytosol] + Na+ [cytosol] → Phosphate [cytosol] + H+ [cytosol] + ADP [cytosol] + Na+ [extracellular space]. Na(+)-transporting ATPase (EC 3.6.3.7, 7.2.2.1, 7.2.2.3), encoded by k141_114513_20864_21889 or k141_133372_3319_5934 or k141_159136_5667_8129.

pyruvate fermentation to butanoate
- H+ + CO2 + Acetyl-CoA + 2 Reducedferredoxin ⇌ Pyruvate + CoA + 2 Oxidizedferredoxin in the cytosol. pyruvate ferredoxin oxidoreductase (EC 1.2.7.1), encoded by k141_89231_9522_12926.

reductive TCA cycle I
- H+ + CO2 + Acetyl-CoA + 2 Reducedferredoxin ⇌ Pyruvate + CoA + 2 Oxidizedferredoxin in the cytosol. pyruvate ferredoxin oxidoreductase (EC 1.2.7.1), encoded by k141_89231_9522_12926.

incomplete reductive TCA cycle
- H+ + CO2 + Acetyl-CoA + 2 Reducedferredoxin ⇌ Pyruvate + CoA + 2 Oxidizedferredoxin in the cytosol. pyruvate ferredoxin oxidoreductase (EC 1.2.7.1), encoded by k141_89231_9522_12926.

reductive TCA cycle II
- H+ + CO2 + Acetyl-CoA + 2 Reducedferredoxin ⇌ Pyruvate + CoA + 2 Oxidizedferredoxin in the cytosol. pyruvate ferredoxin oxidoreductase (EC 1.2.7.1), encoded by k141_89231_9522_12926.

reductive monocarboxylic acid cycle
- H+ + CO2 + Acetyl-CoA + 2 Reducedferredoxin ⇌ Pyruvate + CoA + 2 Oxidizedferredoxin in the cytosol. pyruvate ferredoxin oxidoreductase (EC 1.2.7.1), encoded by k141_89231_9522_12926.

pyruvate fermentation to butanol I
- H+ + CO2 + Acetyl-CoA + 2 Reducedferredoxin ⇌ Pyruvate + CoA + 2 Oxidizedferredoxin in the cytosol. pyruvate ferredoxin oxidoreductase (EC 1.2.7.1), encoded by k141_89231_9522_12926.

pyruvate fermentation to ethanol III
- H+ + CO2 + Acetyl-CoA + 2 Reducedferredoxin ⇌ Pyruvate + CoA + 2 Oxidizedferredoxin in the cytosol. pyruvate ferredoxin oxidoreductase (EC 1.2.7.1), encoded by k141_89231_9522_12926.

pyruvate fermentation to acetone
- H+ + CO2 + Acetyl-CoA + 2 Reducedferredoxin ⇌ Pyruvate + CoA + 2 Oxidizedferredoxin in the cytosol. pyruvate ferredoxin oxidoreductase (EC 1.2.7.1), encoded by k141_89231_9522_12926.

pyruvate fermentation to hexanol (engineered)
- H+ + CO2 + Acetyl-CoA + 2 Reducedferredoxin ⇌ Pyruvate + CoA + 2 Oxidizedferredoxin in the cytosol. pyruvate ferredoxin oxidoreductase (EC 1.2.7.1), encoded by k141_89231_9522_12926.

isopropanol biosynthesis (engineered)
- H+ + CO2 + Acetyl-CoA + 2 Reducedferredoxin ⇌ Pyruvate + CoA + 2 Oxidizedferredoxin in the cytosol. pyruvate ferredoxin oxidoreductase (EC 1.2.7.1), encoded by k141_89231_9522_12926.

PWY-8189
- H+ + CO2 + Acetyl-CoA + 2 Reducedferredoxin ⇌ Pyruvate + CoA + 2 Oxidizedferredoxin in the cytosol. pyruvate ferredoxin oxidoreductase (EC 1.2.7.1), encoded by k141_89231_9522_12926.

PWY-8275
- H+ + CO2 + Acetyl-CoA + 2 Reducedferredoxin ⇌ Pyruvate + CoA + 2 Oxidizedferredoxin in the cytosol. pyruvate ferredoxin oxidoreductase (EC 1.2.7.1), encoded by k141_89231_9522_12926.

PYR-ACCOA-FROX
- H+ + CO2 + Acetyl-CoA + 2 Reducedferredoxin ⇌ Pyruvate + CoA + 2 Oxidizedferredoxin in the cytosol. pyruvate ferredoxin oxidoreductase (EC 1.2.7.1), encoded by k141_89231_9522_12926.

L-asparagine biosynthesis III (tRNA-dependent)
- ATP + L-Aspartate + tRNA(Asn) → PPi + H+ + AMP + Asp-tRNA(Asn) in the cytosol. L-Aspartate:tRNAAsn ligase (AMP-forming) (EC 6.1.1.23), encoded by k141_142715_7231_8538.
- ATP + L-Aspartate + tRNA(Asp) ⇌ PPi + H+ + AMP + L-Aspartyl-tRNA(Asp) in the cytosol. L-Aspartate:tRNA(Asp) ligase (AMP-forming) (EC 6.1.1.23), encoded by k141_142715_7231_8538.

L-selenocysteine biosynthesis I (bacteria)
- ATP + L-Serine + tRNA(Ser) ⇌ PPi + 2 H+ + AMP + L-Seryl-tRNA(Ser) in the cytosol. L-Serine:tRNA(Ser) ligase (AMP-forming) (EC 6.1.1.11), encoded by k141_214240_2709_1456.

queuosine biosynthesis
- Base Q + tRNA guanine ⇌ H+ + Guanine + tRNA queuine in the cytosol. tRNA-guanine:queuine tRNA-ribosyltransferase (EC 2.4.2.29), encoded by k141_229687_6767_7867.

queuosine biosynthesis III (queuosine salvage)
- Base Q + tRNA guanine ⇌ H+ + Guanine + tRNA queuine in the cytosol. tRNA-guanine:queuine tRNA-ribosyltransferase (EC 2.4.2.29), encoded by k141_229687_6767_7867.

alpha-diglucosyldiacylglycerol biosynthesis
- UDP-glucose + 1,2-Diacyl-3-O-(alpha-D-glucopyranosyl)-sn-glycerol ⇌ UDP + Glcalpha1->2Glcalpha1->3acyl2Gro in the cytosol. UDP-glucose:1,2-diacyl-3-O-(alpha-D-glucopyranosyl)-sn-glycerol (1->2) glucosyltransferase (EC 2.4.1.208), encoded by k141_56290_4086_3085.

Transport, Inner Membrane
- H2O [cytosol] + ATP [cytosol] + L-Cysteine [cytosol] → Phosphate [cytosol] + H+ [cytosol] + ADP [cytosol] + L-Cysteine [extracellular space]. L-cysteine export via ABC system (cytoplasm to periplasm), encoded by k141_4579_36848_36138.
- H+ [extracellular space] + Acetate [extracellular space] ⇌ H+ [cytosol] + Acetate [cytosol]. acetate reversible transport via proton symport (EC 2.A.1.13.-), no gene assigned.

Oxidative Phosphorylation
- H2O [cytosol] + ATP [cytosol] + Ca2+ [extracellular space] → Phosphate [cytosol] + H+ [cytosol] + ADP [cytosol] + Ca2+ [cytosol]. calcium transport via ABC system (EC 3.6.3.-), encoded by k141_133372_3319_5934 or k141_159136_5970_8135 or k141_4579_39802_42306.

iso-bile acids biosynthesis II
- NADP + Lithocholate ⇌ H+ + NADPH + 3-Oxo-5beta-cholanate in the cytosol. lithocholate dehydrogenase (EC 1.1.1.392), encoded by k141_133372_2568_3290.
- NADP + Deoxycholate ⇌ H+ + NADPH + (5beta,12alpha)-12-hydroxy-3-oxocholan-24-oate in the cytosol. 3alpha-hydroxycholanate dehydrogenase (NADP+) utilizing DCA (EC 1.1.1.392), encoded by k141_133372_2568_3290.

L-alanine biosynthesis III
- L-Cysteine + a [ThiI sulfur-carrier protein]-L-cysteine → L-Alanine + a ThiI persulfide in the cytosol. RXN-9787 (EC 2.8.1.7), encoded by k141_4579_29428_28340.
- 2 Reducedferredoxin + a ThiI persulfide + Adenylated-ThiS-Proteins → AMP + 2 Oxidizedferredoxin + a [ThiI sulfur-carrier protein]-L-cysteine + C-terminal Gly-NH-CH(2)-C(O)SH residue in the cytosol. RXN-9788 (EC 2.8.1.7), encoded by k141_4579_29428_28340.

molybdopterin biosynthesis
- L-Cysteine + a [ThiI sulfur-carrier protein]-L-cysteine → L-Alanine + a ThiI persulfide in the cytosol. RXN-9787 (EC 2.8.1.7), encoded by k141_4579_29428_28340.
- 2 Reducedferredoxin + a ThiI persulfide + Adenylated-ThiS-Proteins → AMP + 2 Oxidizedferredoxin + a [ThiI sulfur-carrier protein]-L-cysteine + C-terminal Gly-NH-CH(2)-C(O)SH residue in the cytosol. RXN-9788 (EC 2.8.1.7), encoded by k141_4579_29428_28340.

thiazole component of thiamine diphosphate biosynthesis II
- L-Cysteine + a [ThiI sulfur-carrier protein]-L-cysteine → L-Alanine + a ThiI persulfide in the cytosol. RXN-9787 (EC 2.8.1.7), encoded by k141_4579_29428_28340.
- 2 Reducedferredoxin + a ThiI persulfide + Adenylated-ThiS-Proteins → AMP + 2 Oxidizedferredoxin + a [ThiI sulfur-carrier protein]-L-cysteine + C-terminal Gly-NH-CH(2)-C(O)SH residue in the cytosol. RXN-9788 (EC 2.8.1.7), encoded by k141_4579_29428_28340.

thiazole component of thiamine diphosphate biosynthesis I
- L-Cysteine + a [ThiI sulfur-carrier protein]-L-cysteine → L-Alanine + a ThiI persulfide in the cytosol. RXN-9787 (EC 2.8.1.7), encoded by k141_4579_29428_28340.
- 2 Reducedferredoxin + a ThiI persulfide + Adenylated-ThiS-Proteins → AMP + 2 Oxidizedferredoxin + a [ThiI sulfur-carrier protein]-L-cysteine + C-terminal Gly-NH-CH(2)-C(O)SH residue in the cytosol. RXN-9788 (EC 2.8.1.7), encoded by k141_4579_29428_28340.

[2Fe-2S] iron-sulfur cluster biosynthesis
- L-Cysteine + a [ThiI sulfur-carrier protein]-L-cysteine → L-Alanine + a ThiI persulfide in the cytosol. RXN-9787 (EC 2.8.1.7), encoded by k141_4579_29428_28340.
- 2 Reducedferredoxin + a ThiI persulfide + Adenylated-ThiS-Proteins → AMP + 2 Oxidizedferredoxin + a [ThiI sulfur-carrier protein]-L-cysteine + C-terminal Gly-NH-CH(2)-C(O)SH residue in the cytosol. RXN-9788 (EC 2.8.1.7), encoded by k141_4579_29428_28340.

tRNA-uridine 2-thiolation and selenation (bacteria)
- L-Cysteine + a [ThiI sulfur-carrier protein]-L-cysteine → L-Alanine + a ThiI persulfide in the cytosol. RXN-9787 (EC 2.8.1.7), encoded by k141_4579_29428_28340.
- 2 Reducedferredoxin + a ThiI persulfide + Adenylated-ThiS-Proteins → AMP + 2 Oxidizedferredoxin + a [ThiI sulfur-carrier protein]-L-cysteine + C-terminal Gly-NH-CH(2)-C(O)SH residue in the cytosol. RXN-9788 (EC 2.8.1.7), encoded by k141_4579_29428_28340.

bis(guanylyl molybdopterin) cofactor sulfurylation
- L-Cysteine + a [ThiI sulfur-carrier protein]-L-cysteine → L-Alanine + a ThiI persulfide in the cytosol. RXN-9787 (EC 2.8.1.7), encoded by k141_4579_29428_28340.
- 2 Reducedferredoxin + a ThiI persulfide + Adenylated-ThiS-Proteins → AMP + 2 Oxidizedferredoxin + a [ThiI sulfur-carrier protein]-L-cysteine + C-terminal Gly-NH-CH(2)-C(O)SH residue in the cytosol. RXN-9788 (EC 2.8.1.7), encoded by k141_4579_29428_28340.

cytidylyl molybdenum cofactor sulfurylation
- L-Cysteine + a [ThiI sulfur-carrier protein]-L-cysteine → L-Alanine + a ThiI persulfide in the cytosol. RXN-9787 (EC 2.8.1.7), encoded by k141_4579_29428_28340.
- 2 Reducedferredoxin + a ThiI persulfide + Adenylated-ThiS-Proteins → AMP + 2 Oxidizedferredoxin + a [ThiI sulfur-carrier protein]-L-cysteine + C-terminal Gly-NH-CH(2)-C(O)SH residue in the cytosol. RXN-9788 (EC 2.8.1.7), encoded by k141_4579_29428_28340.

THIAZOLE-SYN-GS1
- L-Cysteine + a [ThiI sulfur-carrier protein]-L-cysteine → L-Alanine + a ThiI persulfide in the cytosol. RXN-9787 (EC 2.8.1.7), encoded by k141_4579_29428_28340.
- 2 Reducedferredoxin + a ThiI persulfide + Adenylated-ThiS-Proteins → AMP + 2 Oxidizedferredoxin + a [ThiI sulfur-carrier protein]-L-cysteine + C-terminal Gly-NH-CH(2)-C(O)SH residue in the cytosol. RXN-9788 (EC 2.8.1.7), encoded by k141_4579_29428_28340.

NAD/NADH phosphorylation and dephosphorylation
- ATP + NADH → H+ + ADP + NADPH in the cytosol. ATP:NADH 2'-phosphotransferase (EC 2.7.1.86), no gene assigned.

Riboflavin metabolism
- ATP + FMN ⇌ PPi + FAD in the cytosol. ATP:FMN adenylyltransferase (EC 2.7.7.2), no gene assigned.

Cysteine and methionine metabolism
- H2O + ATP + L-Methionine → PPi + Phosphate + H+ + S-Adenosyl-L-methionine in the cytosol. ATP:L-methionine S-adenosyltransferase (EC 2.5.1.6, 2.4.2.13), no gene assigned.

Alanine, aspartate and glutamate metabolism
- H2O + L-Glutamate + NAD ⇌ H+ + NH3 + NADH + 2-Oxoglutarate in the cytosol. L-Glutamate:NAD+ oxidoreductase (deaminating) (EC 1.4.1.2, 1.4.1.3, 1.4.1.4), no gene assigned.

D-Glutamine and D-glutamate metabolism
- L-Glutamate ⇌ D-Glutamate in the cytosol. glutamate racemase (EC 5.1.1.3), no gene assigned.

Galactose metabolism
- UDP-glucose ⇌ UDP-galactose in the cytosol. UDPglucose 4-epimerase (EC 5.1.3.2), no gene assigned.

Alternate Carbon Metabolism
- D-Glucose ⇌ D-Fructose in the cytosol. D-glucose aldose-ketose-isomerase (EC 5.3.1.5), no gene assigned.

superpathway of chorismate metabolism
- H2O + GTP → 2 H+ + Formate + 7,8-Dihydroneopterin 3'-triphosphate in the cytosol. GTP 7,8-8,9-dihydrolase (EC 3.5.4.16), no gene assigned.

Glutathione metabolism
- ATP + L-Glutamate + L-Cysteine → Phosphate + H+ + ADP + gamma-Glutamylcysteine in the cytosol. L-Glutamate:L-cysteine gamma-ligase (ADP-forming) (EC 6.3.2.2), no gene assigned.
- ATP + Glycine + gamma-Glutamylcysteine → Phosphate + H+ + ADP + GSH in the cytosol. gamma-L-Glutamyl-L-cysteine:glycine ligase (ADP-forming) (EC 6.3.2.3), no gene assigned.

Thiamine metabolism
- ATP + Thiamin → H+ + AMP + TPP in the cytosol. ATP:thiamine diphosphotransferase (EC 2.7.6.2), no gene assigned.
- H+ + Pyruvate + Glyceraldehyde3-phosphate → CO2 + 1-deoxy-D-xylulose5-phosphate in the cytosol. 1-Deoxy-D-xylulose-5-phosphate pyruvate-lyase (carboxylating) (EC 2.2.1.7, 4.1.3.37), no gene assigned.

Glycerophospholipid metabolism
- CTP + Glycerol-3-phosphate ⇌ PPi + CDPglycerol in the cytosol. CTP:sn-glycerol-3-phosphate cytidylyltransferase (EC 2.7.7.39), no gene assigned.

One carbon pool by folate
- NADP + Tetrahydrofolate ⇌ H+ + NADPH + Dihydrofolate in the cytosol. 5,6,7,8-Tetrahydrofolate:NADP+ oxidoreductase (EC 1.5.1.3, 1.5.1.4), no gene assigned.

L-leucine degradation I
- CoA + NAD + 4MOP → CO2 + NADH + Isovaleryl-CoA in the cytosol. 4-methyl-2-oxopentanoate:NAD+ oxidoreductase (CoA-mehtylpropanoylating) (EC 1.2.1.25), no gene assigned.

methylglyoxal degradation VI
- NAD + (R)-1,2-Propanediol ⇌ H+ + NADH + D-Lactaldehyde in the cytosol. (R)-Propane-1,2-diol:NAD+ oxidoreductase (EC 1.1.1.77), no gene assigned.

Lysine biosynthesis
- H+ + NADH + (2S,4S)-4-Hydroxy-2,3,4,5-tetrahydrodipicolinate → H2O + NAD + tetrahydrodipicolinate in the cytosol. 2,3,4,5-Tetrahydrodipicolinate:NAD+ oxidoreductase (EC 1.17.1.8, 1.3.1.26), no gene assigned.

poly(ribitol phosphate) wall teichoic acid biosynthesis I (B. subtilis)
- UDP-N-acetyl-D-mannosamine + Undecaprenyl diphospho N-acetyl-glucosamine ⇌ UDP + N-Acetyl-beta-D-mannosaminyl-1,4-N-acetyl-D- glucosaminyldiphosphoundecaprenol in the cytosol. UDP-N-acetyl-D-mannosamine:N-acetyl-beta-D-glucosaminyldiphosphoundecaprenol beta-1,4-N-acetylmannosaminyltransferase (EC 2.4.1.187), no gene assigned.

superpathway of purine nucleotides de novo biosynthesis II
- ATP + Formate + GAR → Phosphate + H+ + ADP + N-Formyl-GAR in the cytosol. glycinamide ribonucleotide transformylase (EC 2.1.2.-), no gene assigned.

Propanoate metabolism
- CoA + 2-Oxobutyrate → Propionyl-CoA + Formate in the cytosol. propanoyl-CoA:formate C-propanoyltransferase (EC 2.3.1.-, 2.3.1.54), no gene assigned.

glycine betaine biosynthesis IV (from glycine)
- H+ + BET + S-Adenosyl-homocysteine → S-Adenosyl-L-methionine + Dimethylglycine in the cytosol. S-adenosyl-L-methionine:N,N-dimethylglycine N-methyltransferase (EC 2.1.1.-, 2.1.1.157, 2.1.1.161), no gene assigned.

Vitamin B6 metabolism
- L-Glutamine + Glyceraldehyde3-phosphate + D-Ribulose5-phosphate → 3 H2O + Phosphate + H+ + L-Glutamate + Pyridoxal phosphate in the cytosol. Pyridoxal 5-phosphate synthase (EC 4.3.3.6), no gene assigned.

Carbon fixation pathways in prokaryotes
- H+ + 5-Methyltetrahydrofolate + Corrinoid ⇌ Tetrahydrofolate + Methylcorrinoid in the cytosol. 5-Methyltetrahydrofolate:Corrinoid Co-methyltransferase (EC 2.1.1.-, 2.1.1.258, 2.3.1.169), no gene assigned.

Methane metabolism
- H2O + 2 Oxidizedferredoxin + CO ⇌ 3 H+ + CO2 + 2 Reducedferredoxin in the cytosol. carbon-monoxide,water:ferredoxin oxidoreductase (EC 1.2.7.4), no gene assigned.

enterobacterial common antigen biosynthesis
- UDP-N-acetylglucosamine + Undecaprenylphosphate ⇌ UMP + Undecaprenyl diphospho N-acetyl-glucosamine in the cytosol. UDP-N-acetyl-D-glucosamine:undecaprenyl-phosphate N-acetyl-D-glucosamine phosphotransferase (EC 2.7.8.33), no gene assigned.

Xylene degradation
- CoA + NAD + Propanal ⇌ H+ + NADH + Propionyl-CoA in the cytosol. propanal:NAD+ oxidoreductase (CoA-acylating) (EC 1.2.1.-, 1.2.1.87), no gene assigned.

superpathway of phospholipid biosynthesis I (bacteria)
- Glycerol-3-phosphate + strcoa → CoA + 1-octadecanoyl-sn-glycerol 3-phosphate in the cytosol. acyl-CoA:sn-glycerol-3-phosphate 1-O-acyltransferase (EC 2.3.1.15), no gene assigned.

Threonine and Lysine Metabolism
- 2 H+ + NH3 + NADPH + tetrahydrodipicolinate ⇌ NADP + meso-2,6-Diaminopimelate in the cytosol. diaminopimelate dehydrogenase, no gene assigned.

Carbon fixation in photosynthetic organisms
- Phosphate + 6-O-phosphonato-beta-D-fructofuranose → H2O + Acetylphosphate + D-Erythrose4-phosphate in the cytosol. D-fructose-6-phosphate D-erythrose-4-phosphate-lyase (adding phosphate, acetyl-phosphate-forming) (EC 4.1.2.22), no gene assigned.

Starch and sucrose metabolism
- UDP-glucose + 6-O-phosphonato-beta-D-fructofuranose ⇌ UDP + 6-Phosphosucrose in the cytosol. UDP-glucose:D-fructose-6-phosphate 2-alpha-D-glucosyltransferase (EC 2.4.1.14), no gene assigned.

5'-deoxyadenosine degradation I
- Phosphate + 5'-Deoxyadenosine → Adenine + 5-Deoxyribose-1-phosphate in the cytosol. 5-deoxyadenosine phosphorylase (EC 2.4.2.28), no gene assigned.

Primary bile acid biosynthesis
- H2O + Taurocholate → Cholate + Taurine in the extracellular space. Taurocholate amidohydrolase (EC 3.5.1.74), no gene assigned.